One subsystem of KBase model GCF_001281465.1, a genome-scale metabolic model of Cupriavidus gilardii CR3: 12 reactions and 9 genes.
The model file names no subsystems; reactions are grouped by the subsystem or pathway that their identifiers have in BiGG, VMH, KEGG or MetaCyc, so a group may be only a fragment of its pathway.

1. dimethyallyl diphosphate:NADP+ oxidoreductase, EC 1.17.1.2
   NADPH + H+ + 1-Hydroxy-2-methyl-2-butenyl 4-diphosphate => H2O + NADP + DMAPP  (cytosol)
   Genes: CR3_RS18635 and CR3_RS11945

2. Dimethylallyl-diphosphate:isopentenyl-diphosphate, EC 2.5.1.1
   Isopentenyldiphosphate + DMAPP => PPi + H+ + Geranyldiphosphate  (cytosol)
   Genes: CR3_RS12805 and CR3_RS10525

3. Geranyl-diphosphate:isopentenyl-diphosphate geranyltrans-transferase, EC 2.5.1.10
   Isopentenyldiphosphate + Geranyldiphosphate => PPi + H+ + Farnesyldiphosphate  (cytosol)
   Genes: CR3_RS12805 and CR3_RS10525

4. trans,trans-Farnesyl-diphosphate:isopentenyl-diphosphate farnesyltranstransferase, EC 2.5.1.29
   Isopentenyldiphosphate + Farnesyldiphosphate => PPi + H+ + Geranylgeranyl diphosphate  (cytosol)
   Genes: CR3_RS12805

5. Undecaprenyl diphosphate synthase, EC 2.5.1.31
   8 Isopentenyldiphosphate + Farnesyldiphosphate <=> 8 PPi + 8 H+ + Bactoprenyl diphosphate  (cytosol)
   Genes: CR3_RS06235

6. 1-Deoxy-D-xylulose-5-phosphate isomeroreductase, EC 1.1.1.267
   NADP + 2-C-methyl-D-erythritol4-phosphate <=> NADPH + H+ + 1-deoxy-D-xylulose5-phosphate  (cytosol)
   Genes: CR3_RS06245

7. 1-hydroxy-2-methyl-2-(E)-butenyl 4-diphosphate reductase (dmpp), EC 1.17.1.2
   NADH + H+ + 1-Hydroxy-2-methyl-2-butenyl 4-diphosphate => H2O + NAD + DMAPP  (cytosol)
   Genes: CR3_RS18635 and CR3_RS11945

8. isopentenyl-diphosphate:NAD+ oxidoreductase, EC 1.17.1.2
   NADH + H+ + 1-Hydroxy-2-methyl-2-butenyl 4-diphosphate => H2O + NAD + Isopentenyldiphosphate  (cytosol)
   Genes: CR3_RS18635 and CR3_RS11945

9. CTP: 2-C-Methyl-D-erythritol 4-phosphate cytidylyltransferase, EC 2.7.7.60
   CTP + 2-C-methyl-D-erythritol4-phosphate <=> PPi + 4--cytidine5-diphospho-2-C-methyl-D-erythritol  (cytosol)
   Genes: CR3_RS08325

10. ATP:4-(Cytidine 5'-diphospho)-2-C-methyl-D-erythritol 2-phosphotransferase, EC 2.7.1.148
   ATP + 4--cytidine5-diphospho-2-C-methyl-D-erythritol <=> ADP + H+ + 2-phospho-4--cytidine5-diphospho-2-C-methyl-D-erythritol  (cytosol)
   Genes: CR3_RS01645

11. 2-Phospho-4-(cytidine 5'-diphospho)-2-C-methyl-D-erythritol CMP-lyase (cyclizing), EC 4.6.1.12
   2-phospho-4--cytidine5-diphospho-2-C-methyl-D-erythritol <=> CMP + 2-C-methyl-D-erythritol2-4-cyclodiphosphate  (cytosol)
   Genes: CR3_RS08320

12. isopentenyl-diphosphate:NAD(P)+ oxidoreductase, EC 1.17.1.2
   NADPH + H+ + 1-Hydroxy-2-methyl-2-butenyl 4-diphosphate => H2O + NADP + Isopentenyldiphosphate  (cytosol)
   Genes: CR3_RS18635 and CR3_RS11945

Genes: CR3_RS18635, CR3_RS11945, CR3_RS12805, CR3_RS06245, CR3_RS08320, CR3_RS01645, CR3_RS08325, CR3_RS10525, CR3_RS06235

Subsystem: Terpenoid backbone biosynthesis